AGORA2 Lactobacillus gasseri 202 4: Lysine metabolism
Organism: Lactobacillus gasseri 202 4
4 reactions and 1 gene.
Reactions are grouped by the subsystem they have in other AGORA2 strains.

1. 4-hydroxy-tetrahydrodipicolinate synthase
   L-Aspartate 4-semialdehyde + Pyruvate <=> 4-hydroxy-tetrahydrodipicolinate + H2O + H+  (cytoplasm)
   Genes: 630527.3.1198.peg

2. dihydrodipicolinate synthase, EC 4.3.3.7
   L-Aspartate 4-semialdehyde + Pyruvate => 2,3-Dihydrodipicolinate + 2 H2O + H+  (cytoplasm)
   MetaNetX MNXR1557

3. dihydrodipicolinate reductase (NADPH), EC 1.3.1.26
   2,3-Dihydrodipicolinate + H+ + NADPH => NADP+ + 2,3,4,5-Tetrahydrodipicolinate  (cytoplasm)
   MetaNetX MNXR1556

4. 2,3,4,5-Tetrahydrodipicolinate conversion to L-2-Amino-6-oxopimelate (spontaneous)
   H2O + H+ + 2,3,4,5-Tetrahydrodipicolinate => L-2-Amino-6-oxopimelate  (cytoplasm)